One subsystem of S56_minglc_871_04-11-2021 (andreas-wagner-uzh/community-assembly-2022), a genome-scale metabolic model of an organism or community that the file does not name: 4 reactions.
The model file names no subsystems; reactions are grouped by the subsystem or pathway that their identifiers have in BiGG, VMH, KEGG or MetaCyc, so a group may be only a fragment of its pathway.

- H2O + O2 + MTTL <-> H2O2 + Formaldehyde + H2S in the cytosol. Methanethiol:oxygen oxidoreductase, no gene assigned.
- H2O + Homocysteine <-> NH3 + 2-Oxobutyrate + H2S in the cytosol. L-Homocysteine hydrogen-sulfide-lyase (deaminating), no gene assigned.
- H2O + O2 + S <-> Sulfite in the cytosol. Sulfur:oxygen oxidoreductase, no gene assigned.
- H2O2 + Sulfate -> H2O + O2 + Sulfite in the cytosol. Sulfite:oxygen oxidoreductase, no gene assigned.

Subsystem: Sulfur metabolism